One subsystem of AGORA2 Escherichia coli KTE111, a genome-scale metabolic model of Escherichia coli KTE111, version 2.01: 17 reactions and 31 genes.

1. 2-Hydroxybutyrate:NAD+ Oxidoreductase, EC 1.1.1.27
   2-Hydroxybutyrate + NAD+ <-> 2-Oxobutanoate + H+ + NADH  (cytosol)
   Genes: A1WY_RS02780
   Rhea 36374; KEGG R01000; MetaNetX MNXR94796

2. 2-Oxobutanoate formate lyase, EC 2.3.1.54
   2-Oxobutanoate + CoA -> Formate + Propanoyl-CoA  (cytosol)
   Genes: (A1WY_RS00910 or A1WY_RS05165 or A1WY_RS26045 or A1WY_RS16285) or A1WY_RS05165
   MetaNetX MNXR3938

3. 2-Methylcitrate Synthase, EC 2.3.3.5
   H2O + Oxaloacetate + Propanoyl-CoA -> 2-methylcitrate(3-) + CoA + H+  (cytosol)
   Genes: (A1WY_RS18530 or WP_001285927.1) or A1WY_RS22030
   Rhea 23783; KEGG R00931; MetaNetX MNXR101417

4. 2-methylcitrate dehydratase, EC 4.2.1.79
   2-methylcitrate(3-) -> (Z)-but-2-ene-1,2,3-tricarboxylate + H2O  (cytosol)
   Genes: WP_001275859.1 or A1WY_RS18525
   MetaNetX MNXR33677

5. 2-methylisocitrate dehydratase, EC 4.2.1.99
   (Z)-but-2-ene-1,2,3-tricarboxylate + H2O -> (2S,3R)-3-hydroxybutane-1,2,3-tricarboxylate  (cytosol)

6. methylisocitrate lyase, EC 4.1.3.30
   (2S,3R)-3-hydroxybutane-1,2,3-tricarboxylate <-> Pyruvate + Succinate  (cytosol)
   Genes: A1WY_RS18535 or WP_000052206.1
   MetaNetX MNXR3442

7. Malonyl CoA pyruvate carboxytransferase
   Malonyl-CoA + Pyruvate <-> Acetyl-CoA + Oxaloacetate  (cytosol)
   Genes: A1WY_RS20850
   MetaNetX MNXR14578

8. S 2 Methyl 3 oxopropanoyl CoA pyruvate carboxyltransferase
   (S)-methylmalonyl-CoA(5-) + Pyruvate <-> Oxaloacetate + Propanoyl-CoA  (cytosol)
   Genes: A1WY_RS20850
   MetaNetX MNXR84576

9. Propanoyl-CoA:acetyl-CoA C-acyltransferase
   choloyl-CoA(4-) + Propanoyl-CoA <-> 3alpha,7alpha,12alpha-trihydroxy-24-oxo-5beta-cholestan-26-oyl-CoA(4-) + CoA  (cytosol)
   Genes: WP_001335915.1 or A1WY_RS18485

10. Phosphate acetyltransferase, EC 2.3.1.8
   phosphate + Propanoyl-CoA -> CoA + Propanoyl phosphate  (cytosol)
   Genes: WP_000086722.1 or A1WY_RS09060
   MetaNetX MNXR4501

11. Propionate kinase, EC 2.7.2.1
   ADP + Propanoyl phosphate <-> ATP + Propionate  (cytosol)
   Genes: (A1WY_RS05160 or WP_000095707.1 or A1WY_RS09065) or (WP_001295545.1 or A1WY_RS05160) or (WP_001295545.1 or A1WY_RS05160)
   MetaNetX MNXR4375

12. Acetate Coenzyme A Ligase (ADP-Forming), EC 6.2.1.13
   ATP + CoA + Propionate -> ADP + phosphate + Propanoyl-CoA  (cytosol)
   Genes: A1WY_RS18520 and (A1WY_RS21750 or WP_000078239.1)
   MetaNetX MNXR95221

13. Acetyl Coenzyme A Synthase (Propionate), EC 6.2.1.17
   ATP + CoA + Propionate -> AMP + Propanoyl-CoA + Diphosphate  (cytosol)
   Genes: A1WY_RS18520
   MetaNetX MNXR95222

14. 3-Hydroxypropionate Dehydrogenase, EC 1.1.1.59
   3-hydroxypropionate + NAD+ <-> H+ + 3-oxopropanoate + NADH  (cytosol)
   Genes: A1WY_RS12750
   MetaNetX MNXR161

15. 3-Oxopropanoate:NADP+ oxidoreductase (decarboxylating, CoA-acetylating)
   CoA + 3-oxopropanoate + NADP+ <-> H+ + Malonyl-CoA + NADPH  (cytosol)
   Genes: WP_000799956.1 or A1WY_RS03630
   MetaNetX MNXR8994

16. Acetoacetyl Coenzyme A:Acetate Coa-Transferase, EC 6.2.1.16
   Acetoacetate + ATP + CoA -> Acetoacetyl-CoA + AMP + Diphosphate  (cytosol)
   Genes: unknown gene and (A1WY_RS11465 or WP_001295492.1)
   Rhea 16120; KEGG R01357; MetaNetX MNXR95136

17. Methylmalonyl-CoA mutase, EC 5.4.99.2
   Succinyl-CoA <-> (R)-methylmalonyl-CoA(5-)  (cytosol)
   Genes: A1WY_RS06140 or WP_000073223.1
   MetaNetX MNXR3604

Subsystem: Propanoate metabolism